126385.6 (emmamglass/ProbioticsAndWomensHealth): Glycine, serine and threonine metabolism
Organism: Providencia alcalifaciens
29 reactions and 40 genes.
The model file names no subsystems; reactions are grouped by the subsystem or pathway that their identifiers have in BiGG, VMH, KEGG or MetaCyc, so a group may be only a fragment of its pathway.
The model names genes by KEGG entries, such as pala:CO695_01660. These are probably homologs, not this organism's own genes.

1. Homoserine Dehydrogenase (rxn27933_c), EC 1.1.1.3
   L-Homoserine + NAD ⇌ L-Aspartate4-semialdehyde + NADH + H+  (cytosol)
   Genes: pala:CO695_01660 or pala:CO695_05225

2. Homoserine Dehydrogenase (rxn27932_c), EC 1.1.1.3
   NADP + L-Homoserine ⇌ NADPH + H+ + L-Aspartate4-semialdehyde  (cytosol)
   Genes: pala:CO695_01660 or pala:CO695_05225

3. Aspartate-Semialdehyde Dehydrogenase (rxn33374_c), EC 1.2.1.11
   NADPH + H+ + 4-Phospho-L-aspartate ⇌ NADP + Phosphate + L-Aspartate4-semialdehyde  (cytosol)
   Genes: kci:CKCE_0405 or vtu:IX91_04575 or pala:CO695_04670

4. Aspartate Kinase (rxn27724_c), EC 2.7.2.4
   ATP + L-Aspartate ⇌ ADP + 4-Phospho-L-aspartate  (cytosol)
   Genes: pala:CO695_01660 or pala:CO695_05225 or pala:CO695_02710

5. L-O-Phosphoserine phosphohydrolase (rxn30983_c), EC 3.1.3.3
   phosphoserine + H2O → L-Serine + Phosphate  (cytosol)
   Genes: pala:CO695_01735

6. 5,10-Methylenetetrahydrofolate:glycine hydroxymethyltransferase (rxn38130_c), EC 2.1.2.1
   L-Serine + Tetrahydrofolate ⇌ H2O + Glycine + 5-10-Methylenetetrahydrofolate  (cytosol)
   Genes: rgl:CS053_14505 or aji:C0Z10_10315 or pala:CO695_11145

7. Acetyl-Coa:Glycine C-Acetyltransferase (rxn35211_c), EC 2.3.1.29
   Acetyl-CoA + Glycine ⇌ L-2-Amino-acetoacetate + CoA  (cytosol)
   Genes: pala:CO695_04945

8. L-Threonine:NAD+ oxidoreductase (rxn33043_c), EC 1.1.1.103
   NAD + L-Threonine ⇌ NADH + H+ + L-2-Amino-acetoacetate  (cytosol)
   Genes: pala:CO695_04950

9. Glycine-Cleavage Complex (Lipoylprotein), Mitochondrial (rxn30384_c), EC 1.4.4.2
   Glycine + H+ + Lipoylprotein ⇌ CO2 + S-Aminomethyldihydrolipoylprotein  (cytosol)
   Genes: pala:CO695_10200

10. S-Aminomethyldihydrolipoylprotein:(6S)-Tetrahydrofolate Aminomethyltransferase (Ammonia-Forming) (rxn06600_c), EC 2.1.2.10
   S-Aminomethyldihydrolipoylprotein + Tetrahydrofolate ⇌ Dihydrolipolprotein + NH3 + 5-10-Methylenetetrahydrofolate  (cytosol)
   Genes: pala:CO695_10190 or bsed:DN745_17140

11. dihydrolipoylprotein:NAD+ oxidoreductase (rxn30386_c), EC 1.8.1.4
   NAD + Dihydrolipolprotein ⇌ Lipoylprotein + NADH + H+  (cytosol)
   Genes: pala:CO695_10090

12. Rxn0-5234.M.Chlamyexp.L-Allo-Threonine (rxn38981_c), EC 4.1.2.48, 4.1.2.49, 4.1.2.5
   L-Allothreonine ⇌ Glycine + Acetaldehyde  (cytosol)
   Genes: pala:CO695_07420 or pala:CO695_14590

13. Threonine Aldolase (rxn35214_c), EC 4.1.2.5
   L-Threonine ⇌ Glycine + Acetaldehyde  (cytosol)
   Genes: pala:CO695_07420 or pala:CO695_14590

14. L-Serine Ammonia-Lyase (rxn32961_c), EC 4.2.1.13, 4.3.1.17, 4.3.1.19
   L-Serine → NH3 + Pyruvate  (cytosol)
   Genes: pala:CO695_05675 or pala:CO695_17945 or pala:CO695_13900 or dori:FH5T_11325

15. Cdp-Diacylglycerol:L-Serine 3-Phosphatidyltransferase (rxn06044_c), EC 2.7.8.8
   L-Serine + CDP-diacylglycerol ⇌ CMP + H+ + ps_BS  (cytosol)
   Genes: pala:CO695_00130

16. Tryptophan Synthase (rxn33994_c), EC 4.2.1.20
   L-Serine + Indoleglycerol phosphate ⇌ H2O + L-Tryptophan + Glyceraldehyde3-phosphate  (cytosol)
   Genes: pala:CO695_14250 or pala:CO695_14245

17. Creatine amidinohydrolase (rxn01142_c), EC 3.5.3.3
   Creatine + H2O → Urea + Sarcosine  (cytosol)
   Genes: rid:RIdsm_00352 or pse:NH8B_1341

18. SARCOX-RXN (rxn31075_c), EC 1.5.3.1
   H2O + O2 + Sarcosine → H2O2 + Glycine + Formaldehyde  (cytosol)
   Genes: ctc:CTC_02435 or bme:BMEII0582

19. ATP:L-homoserine O-phosphotransferase (rxn38153_c), EC 2.7.1.39
   ATP + L-Homoserine → O-Phospho-L-homoserine + ADP + H+  (cytosol)
   Genes: hsw:Hsw_PA0101 or pala:CO695_01655

20. O-Phospho-L-homoserine phospho-lyase (adding water) (rxn31088_c), EC 4.2.3.1, 4.2.99.2
   H2O + O-Phospho-L-homoserine → Phosphate + L-Threonine  (cytosol)
   Genes: camp:CFT03427_1061 or pala:CO695_01650

21. L-serine dehydratase (rxn30143_c), EC 4.3.1.19
   L-Threonine → NH3 + 2-Oxobutyrate  (cytosol)
   Genes: pala:CO695_05675 or dori:FH5T_11325

22. R09800 (rxn16641_c), EC 3.5.4.44
   Ectoine + H2O ⇌ (2S)-2-acetamido-4-aminobutanoate  (cytosol)
   Genes: hel:HELO_3665

23. N2-acetyl-L-2,4-diaminobutanoate amidohydrolase (rxn16642_c), EC 3.5.1.-, 3.5.1.125
   H2O + (2S)-2-acetamido-4-aminobutanoate ⇌ L-2,4-Diaminobutyrate + Acetate  (cytosol)
   Genes: daa:AKL17_0185

24. D-Glycerate Dehydrogenase (rxn38885_c), EC 1.1.1.79, 1.1.1.81
   NADP + Glycerate ⇌ Hydroxypyruvate + NADPH + H+  (cytosol)
   Genes: pala:CO695_15325

25. D-Glycerate Dehydrogenase (rxn27943_c), EC 1.1.1.26, 1.1.1.29, 1.1.1.81
   NAD + Glycerate ⇌ NADH + H+ + Hydroxypyruvate  (cytosol)
   Genes: pala:CO695_15325

26. 3Php Transaminase (rxn20630_c), EC 2.6.1.52
   2-Oxoglutarate + phosphoserine ⇌ 3-Phosphonooxypyruvate + L-Glutamate  (cytosol)
   Genes: pala:CO695_17425

27. Phosphoglycerate Dehydrogenase (rxn31801_c), EC 1.1.1.95
   NAD + 3-Phosphoglycerate ⇌ NADH + H+ + 3-Phosphonooxypyruvate  (cytosol)
   Genes: pala:CO695_10150

28. Betaine-Aldehyde Dehydrogenase (rxn27728_c), EC 1.2.1.8
   Betaine aldehyde + H2O + NAD ⇌ BET + NADH + 2 H+  (cytosol)
   Genes: azc:AZC_1184 or pala:CO695_16465

29. P-Cumic Alcohol:Nadp+ Oxidoreductase (rxn33145_c), EC 1.2.1.8
   H2O + NADP + Betaine aldehyde ⇌ NADPH + 2 H+ + BET  (cytosol)
   Genes: azc:AZC_1184 or pala:CO695_16465